ecoli (jotech/gapseq): xylitol degradation
Organism: an organism or community that the file does not name
3 reactions and 2 genes.

1. Xylitol:NAD+ 2-oxidoreductase (D-xylulose-forming) (rxn01385_c0), EC 1.1.1.9
   NAD + Xylitol <-> H+ + NADH + D-Lyxulose  (cytosol)
   Genes: NP_416288.1

2. ATP:D-xylulose 5-phosphotransferase (rxn01199_c0), EC 2.7.1.17
   ATP + D-Lyxulose -> H+ + ADP + D-Xylulose5-phosphate  (cytosol)
   Genes: NP_418021.1

3. xylitol:NAD oxidoreductase (rxn04064_c0), EC 1.1.1.9
   NAD + Xylitol <-> H+ + NADH + L-Lyxulose  (cytosol)
   Genes: NP_416288.1

Genes: NP_418021.1, NP_416288.1